# Nitrogen metabolism - Alteromonas mediterranea MED64
KEGG pathway amag00910
Organism: Alteromonas mediterranea MED64 (Prokaryotes > Bacteria > other Gammaproteobacteria > Alteromonas)
Derived from the reference map by orthology, which does not show that the pathway is active here.
Class: Metabolism > Energy metabolism

The biological process of the nitrogen cycle is a complex interplay among different microorganisms catalyzing different reactions, where nitrogen is found in various oxidation states ranging from +5 in nitrate to -3 in ammonia. The core nitrogen cycle involves four reduction pathways and two oxidation pathways. Nitrogen fixation is the process of reducing atmospheric molecular nitrogen to ammonia, a biologically useful reduced form incorporated into amino acids and other vital compounds. The ability of fixing atmospheric nitrogen by the nitrogenase enzyme complex is present in restricted prokaryotes (diazotrophs). The other reduction pathways are assimilatory nitrate reduction and dissimilatory nitrate reduction both for conversion to ammonia, and denitrification. Denitrification is a respiration in which nitrate or nitrite is reduced as a terminal electron acceptor under low oxygen or anoxic conditions, producing gaseous nitrogen compounds (N2, NO and N2O) to the atmosphere. The two oxidation pathways are nitrification and anaerobic ammonium oxidation (anammox). Nitrification is the oxidation of ammonia (NH3) with oxygen into nitrite followed by the oxidation of nitrite into nitrate. The first step is performed by ammonia-oxidizing microorganisms (e.g., Nitrosomonas and Nitrosococcus) and the second step by nitrite-oxidizing microorganisms (e.g., Nitrobacter). Anammox is a biochemical process of oxidizing ammonium (NH4+) into dinitrogen gas (N2) using nitrite as an electron acceptor. It occurs in the anammoxosome, a membrane bound compartment inside the cytoplasm, of anammox bacteria (e.g., Planctomycetes).

## Assimilatory nitrate reduction, nitrate => ammonia (module M00531, partly present)
Step 1: Nitrate <=> Nitrite. Nitrite + Acceptor + H2O <=> Nitrate + Reduced acceptor (R00798, EC 1.7.99.-). Catalysed by assimilatory nitrate reductase catalytic subunit: I533_03200.
Step 2: Nitrite => Ammonia. Ammonia + 3 NAD+ + 2 H2O <=> Nitrite + 3 NADH + 3 H+ (R00787, EC 1.7.1.15). Catalysed by nitrite reductase (NADH) large subunit: I533_03190; nitrite reductase (NADH) small subunit: I533_03195.

## Further reactions
- Ammonia => L-Glutamine. ATP + L-Glutamate + Ammonia <=> ADP + Orthophosphate + L-Glutamine (R00253, EC 6.3.1.2). Catalysed by glutamine synthetase: I533_14990.
- L-Glutamate <=> Ammonia. L-Glutamate + NAD+ + H2O <=> 2-Oxoglutarate + Ammonia + NADH + H+ (R00243, EC 1.4.1.2). Catalysed by glutamate dehydrogenase: I533_09970.
- L-Glutamate <=> Ammonia. L-Glutamate + NADP+ + H2O <=> 2-Oxoglutarate + Ammonia + NADPH + H+ (R00248, EC 1.4.1.13). Catalysed by glutamate synthase (NADPH) large chain: gltB (I533_14790); glutamate synthase (NADPH) small chain: gltD (I533_14795).
- L-Glutamine => L-Glutamate. 2 L-Glutamate + NADP+ <=> L-Glutamine + 2-Oxoglutarate + NADPH + H+ (R00114, EC 1.4.1.13). Catalysed by glutamate synthase (NADPH) large chain: gltB; glutamate synthase (NADPH) small chain: gltD.
- CO2 => HCO3-. HCO3- + H+ <=> CO2 + H2O (R10092, EC 4.2.1.1). Catalysed by carbonic anhydrase: I533_05130.
- HCO3- + Cyanate => Carbamate. Cyanate + H+ + HCO3- <=> CO2 + Carbamate (R03546, EC 4.2.1.104). Catalysed by cyanate lyase: I533_07325.

## Other genes on the map
- I533_03220: nitrate/sulfonate/bicarbonate ABC transporter substrate-binding protein [K15576]
- I533_03225: putative nitrate ABC transporter permease [K15577]
- I533_03230: nitrate transport ATP-binding subunits C and D [K15578; EC 7.3.2.4]
